Organism: Rattus norvegicus
Category: Metabolic
Propagated by homology from PW025198

## Description
A triglyceride (TG, triacylglycerol, TAG, or triacylglyceride) is an ester derived from glycerol and three fatty acids. Triglycerides are the main constituents of body fat in humans and other animals, as well as vegetable fat. They are also present in the blood to enable the bidirectional transference of adipose fat and blood glucose from the liver, and are a major component of human skin oils. (Wikipedia) De novo biosynthesis of triglycerides is also known as the phosphatidic acid pathway, and it is mainly associated with the liver and adipose tissue. All membrane-localized enzymes are coloured dark green in the image. First, dihydroxyacetone phosphate (or glycerone phosphate) from glycolysis is used by the cytosolic enzyme glycerol-3-phosphate dehydrogenase [NAD(+)] to synthesize sn-glycerol 3-phosphate. Second, the mitochondrial outer membrane enzyme glycerol-3-phosphate acyltransferase esterifies an acyl-group to the sn-1 position of sn-glycerol 3-phosphate to form 1-acyl-sn-glycerol 3-phosphate (lysophosphatidic acid or LPA). The next three steps are localized to the endoplasmic reticulum membrane. The enzyme 1-acyl-sn-glycerol-3-phosphate acyltransferase converts LPA into phosphatidic acid (1,2-diacyl-sn-glycerol 3-phosphate) by esterifying an acyl-group to the sn-2 position of the glycerol backbone. Next, magnesium-dependent phosphatidate phosphatase catalyzes the conversion of phosphatidic acid into diacylglycerol. Last, the enzyme diacylglycerol O-acyltransferase synthesizes triacylglycerol from diacylglycerol and a fatty acyl-CoA.

## Proteins
Glycerol-3-phosphate dehydrogenase [NAD(+)], cytoplasmic (Gpd1, Q5I0F4)

## Metabolites
Coenzyme A; DG(18:2(9Z,12Z)/22:2(13Z,16Z)/0:0); Dihydroxyacetone phosphate; Docosadienoyl-CoA; Glycerol 3-phosphate; Hydrogen Ion; Linoleoyl-CoA; LysoPA(18:2(9Z,12Z)/0:0); NAD; NADH; PA(18:2(9Z,12Z)/22:2(13Z,16Z)); Phosphate; Stearidonoyl-CoA; TG(18:2(9Z,12Z)/22:2(13Z,16Z)/18:4(6Z,9Z,12Z,15Z)); Water

## Reactions among these elements
1. Dihydroxyacetone phosphate + NADH => Glycerol 3-phosphate + NAD; enzyme: Glycerol-3-phosphate dehydrogenase [NAD(+)], cytoplasmic
2. Linoleoyl-CoA + Glycerol 3-phosphate => Coenzyme A + LysoPA(18:2(9Z,12Z)/0:0); enzyme: Glycerol-3-phosphate acyltransferase (Gpat2), glycerol-3-phosphate acyltransferase
3. LysoPA(18:2(9Z,12Z)/0:0) + Docosadienoyl-CoA => Coenzyme A + PA(18:2(9Z,12Z)/22:2(13Z,16Z)); enzyme: 1-Acyl-sn-glycerol-3-phosphate acyltransferase
4. PA(18:2(9Z,12Z)/22:2(13Z,16Z)) + Water => DG(18:2(9Z,12Z)/22:2(13Z,16Z)/0:0) + Phosphate; enzyme: Phosphatidate phosphatase
5. DG(18:2(9Z,12Z)/22:2(13Z,16Z)/0:0) + Stearidonoyl-CoA => TG(18:2(9Z,12Z)/22:2(13Z,16Z)/18:4(6Z,9Z,12Z,15Z)) + Coenzyme A; enzyme: Diacylglycerol O-acyltransferase

Pathway: De Novo Triacylglycerol Biosynthesis TG(18:2(9Z,12Z)/22:2(13Z,16Z)/18:4(6Z,9Z,12Z,15Z)) (PW174729)